One subsystem of AGORA2 Staphylococcus aureus subsp aureus MRSA177, a genome-scale metabolic model of Staphylococcus aureus subsp aureus MRSA177, version 2.01: 9 reactions and 8 genes.

1. acetyl-CoA C-acyltransferase (butanoyl-CoA) (r), EC 2.3.1.16
   Acetyl-CoA + Butanoyl-CoA <=> 3-Oxohexanoyl-CoA + CoA  (cytosol)
   Genes: (HMPREF9529_RS11965 or HMPREF9529_RS16210 or HMPREF9529_RS14950) or (HMPREF9529_RS11965 or HMPREF9529_RS16210)

2. acetyl-CoA C-acyltransferase (hexanoyl-CoA) (r), EC 2.3.1.16
   Acetyl-CoA + Hexanoyl-CoA (n-C6:0CoA) <=> 3-Oxooctanoyl-CoA + CoA  (cytosol)
   Genes: HMPREF9529_RS14950 or HMPREF9529_RS11965 or HMPREF9529_RS16210

3. acetyl-CoA C-acyltransferase (octanoyl-CoA) (r), EC 2.3.1.16
   Acetyl-CoA + Octanoyl-CoA (n-C8:0CoA) <=> 3-Oxodecanoyl-CoA + CoA  (cytosol)
   Genes: HMPREF9529_RS11965 or HMPREF9529_RS16210 or HMPREF9529_RS14950

4. acetyl-CoA C-acyltransferase (decanoyl-CoA) (r), EC 2.3.1.16
   Acetyl-CoA + Decanoyl-CoA (n-C10:0CoA) <=> 3-Oxododecanoyl-CoA + CoA  (cytosol)
   Genes: HMPREF9529_RS16210 or HMPREF9529_RS11965 or HMPREF9529_RS14950

5. acetyl-CoA C-acyltransferase (dodecanoyl-CoA) (r), EC 2.3.1.16
   Acetyl-CoA + Dodecanoyl-CoA (n-C12:0CoA) <=> 3-Oxotetradecanoyl-CoA + CoA  (cytosol)
   Genes: HMPREF9529_RS14950 or HMPREF9529_RS11965 or HMPREF9529_RS16210

6. acetyl-CoA C-acyltransferase (tetradecanoyl-CoA) (r), EC 2.3.1.16
   Acetyl-CoA + Tetradecanoyl-CoA (n-C14:0CoA) <=> 3-oxopalmitoyl-CoA(4-) + CoA  (cytosol)
   Genes: HMPREF9529_RS16210 or HMPREF9529_RS11965 or HMPREF9529_RS14950

7. Acetyl Coenzyme A Carboxylase, EC 6.4.1.2
   Acetyl-CoA + ATP + Bicarbonate => ADP + H+ + Malonyl-CoA + phosphate  (cytosol)
   Genes: HMPREF9529_RS06420 or HMPREF9529_RS06415

8. Malonyl Coenzyme A-Acp Transacylase, EC 2.3.1.85
   acyl carrier protein + Malonyl-CoA <=> CoA + Malonyl-[acyl-carrier protein]  (cytosol)
   Genes: HMPREF9529_RS05145

9. Acetyl Coenzyme A Acp Transacylase, EC 2.3.1.38
   acyl carrier protein + Acetyl-CoA <=> Acetyl-ACP + CoA  (cytosol)
   Genes: HMPREF9529_RS11210 and HMPREF9529_RS11205

Genes: HMPREF9529_RS11965, HMPREF9529_RS16210, HMPREF9529_RS14950, HMPREF9529_RS06420, HMPREF9529_RS06415, HMPREF9529_RS11210, HMPREF9529_RS11205, HMPREF9529_RS05145

Subsystem: Fatty acid oxidation